1262770.0 (lanl/friendlyNets): Glycolysis / Gluconeogenesis
Organism: Clostridium sp. CAG:1024
12 reactions and 15 genes.
The model file names no subsystems; reactions are grouped by the subsystem or pathway that their identifiers have in BiGG, VMH, KEGG or MetaCyc, so a group may be only a fragment of its pathway.

1. ATP:oxaloacetate carboxy-lyase (transphosphorylating;phosphoenolpyruvate-forming) (rxn00247_c0), EC 4.1.1.49
   Oxaloacetate + ATP → CO2 + Phosphoenolpyruvate + ADP  (cytosol)
   Genes: CCX41516.1

2. Salicin 6-phosphate glucohydrolase (rxn03482_c0), EC 3.2.1.86
   Salicin-6P + H2O → beta-D-Glucose 6-phosphate + Saligenin  (cytosol)
   Genes: CCX42334.1

3. beta-D-Glucose 6-phosphate ketol-isomerase (rxn02380_c0), EC 5.3.1.9
   beta-D-Glucose 6-phosphate ⇌ D-fructose-6-phosphate  (cytosol)
   Genes: CCX42805.1

4. Arbutin 6-phosphate glucohydrolase (rxn03481_c0), EC 3.2.1.86
   Arbutin-6P + H2O → Quinol + beta-D-Glucose 6-phosphate  (cytosol)
   Genes: CCX42334.1

5. 2-Phospho-D-glycerate 2,3-phosphomutase (rxn01106_c0), EC 5.4.2.1, 5.4.2.11, 5.4.2.12
   2-Phospho-D-glycerate ⇌ 3-Phosphoglycerate  (cytosol)
   Genes: CCX42556.1 or CCX42141.1

6. ATP:3-phospho-D-glycerate 1-phosphotransferase (rxn01100_c0), EC 2.7.2.3
   ATP + 3-Phosphoglycerate ⇌ ADP + 1,3-Bisphospho-D-glycerate  (cytosol)
   Genes: CCX42559.1 or CCX42139.1

7. D-Glyceraldehyde-3-phosphate:NAD+ oxidoreductase(phosphorylating) (rxn00781_c0), EC 1.2.1.12, 1.2.1.59
   Glyceraldehyde3-phosphate + NAD + Phosphate ⇌ 1,3-Bisphospho-D-glycerate + NADH + H+  (cytosol)
   Genes: CCX42558.1 or CCX42898.1

8. D-Glyceraldehyde-3-phosphate:NADP+ oxidoreductase(phosphorylating) (rxn00782_c0), EC 1.2.1.13, 1.2.1.59
   NADPH + H+ + 1,3-Bisphospho-D-glycerate → NADP + Phosphate + Glyceraldehyde3-phosphate  (cytosol)
   Genes: CCX42558.1

9. D-glyceraldehyde-3-phosphate aldose-ketose-isomerase (rxn00747_c0), EC 5.3.1.1
   Glyceraldehyde3-phosphate ⇌ Glycerone-phosphate  (cytosol)
   Genes: CCX42140.1

10. Ethanol:NAD+ oxidoreductase (rxn00543_c0), EC 1.1.1.1, 1.1.1.71
   Ethanol + NAD ⇌ NADH + H+ + Acetaldehyde  (cytosol)
   Genes: CCX41758.1 or CCX41757.1 or CCX42024.1

11. Acetaldehyde:NAD+ oxidoreductase (rxn00506_c0), EC 1.2.1.3, 1.2.1.5
   H2O + NAD + Acetaldehyde → NADH + Acetate + 2 H+  (cytosol)
   Genes: CCX41575.1

12. D-glucose 1-epimerase (rxn01171_c0), EC 5.1.3.3
   D-Glucose ⇌ beta-D-Glucose  (cytosol)
   Genes: CCX42278.1

Genes: CCX41516.1, CCX42334.1, CCX42558.1, CCX42898.1, CCX41575.1, CCX42805.1, CCX42140.1, CCX42559.1, CCX42139.1, CCX42556.1, CCX42141.1, CCX41758.1, CCX41757.1, CCX42024.1, CCX42278.1